One subsystem of Dialister invisus DSM 15470 (cgj-tang/MAMBO_MCMC_run), a genome-scale metabolic model of Dialister invisus DSM 15470: 15 reactions and 18 genes.
The model file names no subsystems; reactions are grouped by the subsystem or pathway that their identifiers have in BiGG, VMH, KEGG or MetaCyc, so a group may be only a fragment of its pathway.

1. enolase, EC 4.2.1.11
   D-Glycerate 2-phosphate ⇌ H2O + Phosphoenolpyruvate  (cytosol)
   Genes: 592028.3.peg.451

2. beta-D-Glucose 6-phosphate ketol-isomerase, EC 5.3.1.9
   beta-D-glucose 6-phosphate ⇌ D-Fructose 6-phosphate  (cytosol)
   Genes: g.2571.peg.1453

3. phosphofructokinase, EC 2.7.1.11
   ATP + D-Fructose 6-phosphate → ADP + D-Fructose 1,6-bisphosphate + H+  (cytosol)
   Genes: 592028.3.peg.1439

4. fructose-bisphosphate aldolase, EC 4.1.2.13
   D-Fructose 1,6-bisphosphate ⇌ Dihydroxyacetone phosphate + Glyceraldehyde 3-phosphate  (cytosol)
   Genes: 592028.3.peg.93

5. triose-phosphate isomerase, EC 5.3.1.1
   Dihydroxyacetone phosphate ⇌ Glyceraldehyde 3-phosphate  (cytosol)
   Genes: 592028.3.peg.452

6. glyceraldehyde-3-phosphate dehydrogenase, EC 1.2.1.12
   Glyceraldehyde 3-phosphate + NAD+ + phosphate ⇌ 3-Phospho-D-glyceroyl phosphate + H+ + NADH  (cytosol)
   Genes: 592028.3.peg.454

7. Diphosphoglyceromutase, EC 5.4.2.1
   3-Phospho-D-glyceroyl phosphate ⇌ 2,3-bisphosphonato-D-glycerate(5-) + H+  (cytosol)
   Genes: g.2571.peg.1053

8. phosphoglycerate kinase, EC 2.7.2.3
   3-Phospho-D-glycerate + ATP ⇌ 3-Phospho-D-glyceroyl phosphate + ADP  (cytosol)
   Genes: 592028.3.peg.453

9. fructose-bisphosphatase, EC 3.1.3.11
   D-Fructose 1,6-bisphosphate + H2O → D-Fructose 6-phosphate + phosphate  (cytosol)
   Genes: 592028.3.peg.29

10. glucose-6-phosphate isomerase, EC 5.3.1.9
   D-Glucose 6-phosphate ⇌ D-Fructose 6-phosphate  (cytosol)
   Genes: 592028.3.peg.824

11. L-lactate dehydrogenase, EC 1.1.1.27
   (S)-lactate + NAD+ ⇌ H+ + NADH + pyruvate  (cytosol)
   Genes: g.2571.peg.953 or g.2571.peg.840 or g.2571.peg.953 or g.2571.peg.840

12. phosphoenolpyruvate synthase, EC 2.7.9.2
   ATP + H2O + pyruvate → AMP + 2 H+ + Phosphoenolpyruvate + phosphate  (cytosol)
   Genes: g.2571.peg.377

13. pyruvate dehydrogenase (dihydrolipoamide dehydrogenase), EC 1.8.1.4
   dihydrolipoamide + NAD+ → H+ + lipoamide + NADH  (cytosol)
   Genes: g.2571.peg.166

14. Phosphoenolpyruvate carboxykinase (GTP), EC 4.1.1.32
   GTP + Oxaloacetate → CO2 + GDP + Phosphoenolpyruvate  (cytosol)
   Genes: g.2571.peg.1926

15. phosphoglycerate mutase, EC 5.4.2.1
   D-Glycerate 2-phosphate ⇌ 3-Phospho-D-glycerate  (cytosol)
   Genes: 592028.3.peg.226 or 592028.3.peg.362 or 592028.3.peg.640

Genes: g.2571.peg.1053, 592028.3.peg.451, 592028.3.peg.93, 592028.3.peg.29, g.2571.peg.1453, 592028.3.peg.454, g.2571.peg.953, g.2571.peg.840, g.2571.peg.166, g.2571.peg.1926, 592028.3.peg.1439, 592028.3.peg.824, 592028.3.peg.453, 592028.3.peg.226, 592028.3.peg.362, 592028.3.peg.640, g.2571.peg.377, 592028.3.peg.452

Subsystem: Glycolysis / Gluconeogenesis